Cardiolipin Biosynthesis CL(i-12:0/a-15:0/18:2(9Z,11Z)/a-13:0)[rac] (SMP0591654)

Organism: Rattus norvegicus
Category: Metabolite Pathway / Metabolic
Propagated by homology from SMP0362237

Summary
Cardiolipin (CL) is an important component of the inner mitochondrial membrane where it constitutes about 20% of the total lipid composition. It is essential for the optimal function of numerous enzymes that are involved in mitochondrial energy metabolism (Wikipedia). Cardiolipin biosynthesis occurs mainly in the mitochondria, but there also exists an alternative synthesis route for CDP-diacylglycerol that takes place in the endoplasmic reticulum. This second route may supplement this pathway. All membrane-localized enzymes are coloured dark green in the image. First, dihydroxyacetone phosphate (or glycerone phosphate) from glycolysis is used by the cytosolic enzyme glycerol-3-phosphate dehydrogenase [NAD(+)] to synthesize sn-glycerol 3-phosphate. Second, the mitochondrial outer membrane enzyme glycerol-3-phosphate acyltransferase esterifies an acyl-group to the sn-1 position of sn-glycerol 3-phosphate to form 1-acyl-sn-glycerol 3-phosphate (lysophosphatidic acid or LPA). Third, the enzyme 1-acyl-sn-glycerol-3-phosphate acyltransferase converts LPA into phosphatidic acid (PA or 1,2-diacyl-sn-glycerol 3-phosphate) by esterifying an acyl-group to the sn-2 position of the glycerol backbone. PA is then transferred to the inner mitochondrial membrane to continue cardiolipin synthesis. Fourth, magnesium-dependent phosphatidate cytidylyltransferase catalyzes the conversion of PA into CDP-diacylglycerol. Fifth, CDP-diacylglycerol--glycerol-3-phosphate 3-phosphatidyltransferase synthesizes phosphatidylglycerophosphate (PGP). Sixth, phosphatidylglycerophosphatase and protein-tyrosine phosphatase dephosphorylates PGP to form phosphatidylglycerol (PG). Last, cardiolipin synthase catalyzes the synthesis of cardiolipin by transferring a phosphatidyl group from a second CDP-diacylglycerol to PG. It requires a divalent metal cation cofactor.

References
PMID 15057822, PMID 22673903, PMID 15489334, PMID 15632090